Path2Models BMID000000141801: Biosynthesis of type II polyketide products
Organism: Bordetella avium (strain 197N)
1 reaction and 1 gene.
The model assigns no subsystems; reactions are grouped by the KEGG pathway of their KEGG reaction, so a group may be only a fragment of its pathway. Arrows are two-way because the pipeline did not curate directions.

reaction | equation | compartment | EC | gene rule | PMID
MNXR55427_i: FMNH2:NAD+ oxidoreductase | 2 H(+) + NADH(2-) + flavin mononucleotide ⇌ FMNH2 + NAD(+) | intracellular | 1.5.1.-, 1.5.1.29, 1.5.1.39, 1.5.1.41, 1.5.1.42 | BAV1843 | -